# Metabolic pathways - Sporomusa termitida (part 3 of 7)
KEGG pathway sted01100
Organism: Sporomusa termitida (Prokaryotes > Bacteria > other Bacillota > Sporomusa)
Genes are placed on KEGG's reference pathway by orthology. The organism may not use every step.

GDP-Man biosynthesis, Man => GDP-Man (module M01015, complete in this genome)
(3) D-Mannose 1-phosphate <=> GDP-mannose. GTP + D-Mannose 1-phosphate <=> Diphosphate + GDP-mannose (R00885, EC 2.7.7.13). Catalysed by mannose-1-phosphate guanylyltransferase / mannose-6-phosphate isomerase: algA (SPTER_34560).

Cysteine biosynthesis, serine => cysteine (module M00021, complete in this genome)
(1) L-Serine <=> O-Acetyl-L-serine. L-Serine + Acetyl-CoA <=> O-Acetyl-L-serine + CoA (R00586, EC 2.3.1.30). Catalysed by serine O-acetyltransferase: cysE_1 (SPTER_00230), cysE_2 (SPTER_12160).
(2) O-Acetyl-L-serine + Hydrogen sulfide <=> L-Cysteine. O-Acetyl-L-serine + Hydrogen sulfide <=> L-Cysteine + Acetate (R00897, EC 2.5.1.47). Catalysed by cysteine synthase: cysK1_1 (SPTER_05780), cysK1_2 (SPTER_06480), cysK1_3 (SPTER_06530), cysK1_4 (SPTER_48780).

Polyamine biosynthesis, arginine => ornithine => putrescine (module M00134, complete in this genome)
(1) L-Arginine <=> L-Ornithine. L-Arginine + H2O <=> L-Ornithine + Urea (R00551, EC 3.5.3.1). Catalysed by arginase: hutG_3 (SPTER_07620), rocF (SPTER_37760).
(2) L-Ornithine <=> Putrescine. L-Ornithine <=> Putrescine + CO2 (R00670, EC 4.1.1.17). Catalysed by ornithine decarboxylase: ldc (SPTER_47230).

Phosphate acetyltransferase-acetate kinase pathway, acetyl-CoA => acetate (module M00579, complete in this genome)
(1) Acetyl-CoA <=> Acetyl phosphate. Acetyl-CoA + Orthophosphate <=> CoA + Acetyl phosphate (R00230, EC 2.3.1.8). Catalysed by putative phosphotransacetylase: pduL_1 (SPTER_19610), pduL_2 (SPTER_38730).
(2) Acetyl phosphate <=> Acetate. ATP + Acetate <=> ADP + Acetyl phosphate (R00315, EC 2.7.2.1). Catalysed by acetate kinase: ackA (SPTER_17410).

GDP-L-Fuc biosynthesis, GDP-Man => GDP-L-Fuc (module M01016, complete in this genome)
(1) GDP-mannose <=> GDP-4-dehydro-6-deoxy-D-mannose. GDP-mannose <=> GDP-4-dehydro-6-deoxy-D-mannose + H2O (R00888, EC 4.2.1.47). Catalysed by GDPmannose 4,6-dehydratase: gmd_1 (SPTER_34600), gmd_2 (SPTER_34620), gmd_3 (SPTER_42340).
(2) GDP-4-dehydro-6-deoxy-D-mannose <=> GDP-L-fucose. GDP-L-fucose + NADP+ <=> GDP-4-dehydro-6-deoxy-D-mannose + NADPH + H+ (R05692, EC 1.1.1.271). Catalysed by GDP-L-fucose synthase: fcl (SPTER_34590).

UDP-ManNAcA biosynthesis, UDP-GlcNAc => UDP-ManNAcA (module M01014, complete in this genome)
(1) UDP-N-acetyl-alpha-D-glucosamine <=> UDP-N-acetyl-D-mannosamine (R00420, EC 5.1.3.14). Catalysed by UDP-N-acetylglucosamine 2-epimerase (non-hydrolysing): mnaA (SPTER_35390).
(2) UDP-N-acetyl-D-mannosamine <=> UDP-N-acetyl-D-mannosaminouronate. UDP-N-acetyl-D-mannosamine + 2 NAD+ + H2O <=> UDP-N-acetyl-D-mannosaminouronate + 2 NADH + 2 H+ (R03317, EC 1.1.1.336). Catalysed by UDP-N-acetyl-D-mannosaminuronic acid dehydrogenase: wecC (SPTER_26030).

UDP-Galf biosynthesis, UDP-Glc => UDP-Galf (module M01004, complete in this genome)
(1) UDP-glucose <=> UDP-alpha-D-galactose (R00291, EC 5.1.3.2). Catalysed by UDP-glucose 4-epimerase: SPTER_07520, galE (SPTER_26020), lnpD (SPTER_34100).
(2) UDP-alpha-D-galactose <=> UDP-alpha-D-galactofuranose (R00505, EC 5.4.99.9). Catalysed by UDP-galactopyranose mutase: glf (SPTER_33660).

Tetrahydrofolate biosynthesis, GTP => THF (module M00126, partly present)
(1) GTP <=> Formamidopyrimidine nucleoside triphosphate. GTP + H2O <=> Formamidopyrimidine nucleoside triphosphate (R00428, EC 3.5.4.16). Catalysed by GTP cyclohydrolase IB: folE2 (SPTER_16720).
(2) Formamidopyrimidine nucleoside triphosphate <=> 2,5-Diaminopyrimidine nucleoside triphosphate. Formamidopyrimidine nucleoside triphosphate + H2O <=> 2,5-Diaminopyrimidine nucleoside triphosphate + Formate (R05046, EC 3.5.4.16). Catalysed by GTP cyclohydrolase IB: folE2.
(3) 2,5-Diaminopyrimidine nucleoside triphosphate <=> 2,5-Diamino-6-(5'-triphosphoryl-3',4'-trihydroxy-2'-oxopentyl)-amino-4-oxopyrimidine (R05048, EC 3.5.4.16). Catalysed by GTP cyclohydrolase IB: folE2.
(4) 2,5-Diamino-6-(5'-triphosphoryl-3',4'-trihydroxy-2'-oxopentyl)-amino-4-oxopyrimidine <=> 7,8-Dihydroneopterin 3'-triphosphate. 7,8-Dihydroneopterin 3'-triphosphate + H2O <=> 2,5-Diamino-6-(5'-triphosphoryl-3',4'-trihydroxy-2'-oxopentyl)-amino-4-oxopyrimidine (R04639, EC 3.5.4.16). Catalysed by GTP cyclohydrolase IB: folE2.
(5) 7,8-Dihydroneopterin 3'-triphosphate <=> Dihydroneopterin phosphate. Reaction R04638. No gene is listed for this step.
(6) Dihydroneopterin phosphate <=> 7,8-Dihydroneopterin. Reaction R04621. No gene is listed for this step.
* Alternative to steps 5-6: 7,8-Dihydroneopterin 3'-triphosphate <=> 7,8-Dihydroneopterin. 7,8-Dihydroneopterin 3'-triphosphate + 3 H2O <=> 7,8-Dihydroneopterin + 3 Orthophosphate (R04620, EC 3.1.3.1). Catalysed by alkaline phosphatase: SPTER_23130.
(7) 7,8-Dihydroneopterin <=> 6-(Hydroxymethyl)-7,8-dihydropterin. 7,8-Dihydroneopterin <=> Glycolaldehyde + 6-(Hydroxymethyl)-7,8-dihydropterin (R03504, EC 4.1.2.25). Catalysed by 7,8-dihydroneopterin aldolase/epimerase/oxygenase: folB (SPTER_18020).
(8) 6-(Hydroxymethyl)-7,8-dihydropterin <=> 6-Hydroxymethyl-7,8-dihydropterin diphosphate. ATP + 6-(Hydroxymethyl)-7,8-dihydropterin <=> AMP + 6-Hydroxymethyl-7,8-dihydropterin diphosphate (R03503, EC 2.7.6.3). Catalysed by 2-amino-4-hydroxy-6-hydroxymethyldihydropteridine diphosphokinase: folK (SPTER_18030).
(9) From the product of step 7: 6-(Hydroxymethyl)-7,8-dihydropterin <=> Dihydropteroate. 6-(Hydroxymethyl)-7,8-dihydropterin + 4-Aminobenzoate <=> Dihydropteroate + H2O (R03066, EC 2.5.1.15). Catalysed by dihydropteroate synthase: SPTER_18010.
(10) From the product of step 8: 6-Hydroxymethyl-7,8-dihydropterin diphosphate <=> Dihydropteroate. 6-Hydroxymethyl-7,8-dihydropterin diphosphate + 4-Aminobenzoate <=> Diphosphate + Dihydropteroate (R03067, EC 2.5.1.15). Catalysed by dihydropteroate synthase: SPTER_18010.
(11) Dihydropteroate <=> Dihydrofolate. ATP + Dihydropteroate + L-Glutamate <=> ADP + Orthophosphate + Dihydrofolate (R02237, EC 6.3.2.12, 6.3.2.17). Catalysed by dihydrofolate synthase / folylpolyglutamate synthase: fpgS (SPTER_13980).
(12) Dihydrofolate <=> Tetrahydrofolate. Reaction R00936 or R00939. No gene is listed for this step.

De novo purine biosynthesis, PRPP + glutamine => IMP (module M00048, partly present)
(1) 5-Phospho-alpha-D-ribose 1-diphosphate + L-Glutamine <=> 5-Phosphoribosylamine. 5-Phosphoribosylamine + Diphosphate + L-Glutamate <=> L-Glutamine + 5-Phospho-alpha-D-ribose 1-diphosphate + H2O (R01072, EC 2.4.2.14). Catalysed by amidophosphoribosyltransferase: purF (SPTER_09950).
(2) 5-Phosphoribosylamine <=> 5'-Phosphoribosylglycinamide. ATP + 5-Phosphoribosylamine + Glycine <=> ADP + Orthophosphate + 5'-Phosphoribosylglycinamide (R04144, EC 6.3.4.13). Catalysed by phosphoribosylamine---glycine ligase: purD (SPTER_28910).
(3) 5'-Phosphoribosylglycinamide <=> 5'-Phosphoribosyl-N-formylglycinamide. 10-Formyltetrahydrofolate + 5'-Phosphoribosylglycinamide <=> Tetrahydrofolate + 5'-Phosphoribosyl-N-formylglycinamide (R04325, EC 2.1.2.2). Catalysed by phosphoribosylglycinamide formyltransferase 1: purN (SPTER_09970).
(4) 5'-Phosphoribosyl-N-formylglycinamide <=> 2-(Formamido)-N1-(5'-phosphoribosyl)acetamidine. ATP + 5'-Phosphoribosyl-N-formylglycinamide + L-Glutamine + H2O <=> ADP + Orthophosphate + 2-(Formamido)-N1-(5'-phosphoribosyl)acetamidine + L-Glutamate (R04463, EC 6.3.5.3). Catalysed by phosphoribosylformylglycinamidine synthase: purL (SPTER_47950).
(5) 2-(Formamido)-N1-(5'-phosphoribosyl)acetamidine <=> Aminoimidazole ribotide. ATP + 2-(Formamido)-N1-(5'-phosphoribosyl)acetamidine <=> ADP + Orthophosphate + Aminoimidazole ribotide (R04208, EC 6.3.3.1). Catalysed by phosphoribosylformylglycinamidine cyclo-ligase: purM (SPTER_09960).
(6) Aminoimidazole ribotide <=> 5-Carboxyamino-1-(5-phospho-D-ribosyl)imidazole. Reaction R07404. No gene is listed for this step.
(7) 5-Carboxyamino-1-(5-phospho-D-ribosyl)imidazole <=> 1-(5-Phospho-D-ribosyl)-5-amino-4-imidazolecarboxylate (R07405, EC 5.4.99.18). Catalysed by 5-(carboxyamino)imidazole ribonucleotide mutase: purE (SPTER_09930).
(8) 1-(5-Phospho-D-ribosyl)-5-amino-4-imidazolecarboxylate <=> 1-(5'-Phosphoribosyl)-5-amino-4-(N-succinocarboxamide)-imidazole. ATP + 1-(5-Phospho-D-ribosyl)-5-amino-4-imidazolecarboxylate + L-Aspartate <=> ADP + Orthophosphate + 1-(5'-Phosphoribosyl)-5-amino-4-(N-succinocarboxamide)-imidazole (R04591, EC 6.3.2.6). Catalysed by phosphoribosylaminoimidazole-succinocarboxamide synthase: purC (SPTER_09940).
(9) 1-(5'-Phosphoribosyl)-5-amino-4-(N-succinocarboxamide)-imidazole <=> 1-(5'-Phosphoribosyl)-5-amino-4-imidazolecarboxamide. 1-(5'-Phosphoribosyl)-5-amino-4-(N-succinocarboxamide)-imidazole <=> Fumarate + 1-(5'-Phosphoribosyl)-5-amino-4-imidazolecarboxamide (R04559, EC 4.3.2.2). Catalysed by adenylosuccinate lyase: purB.
(10) 1-(5'-Phosphoribosyl)-5-amino-4-imidazolecarboxamide <=> 1-(5'-Phosphoribosyl)-5-formamido-4-imidazolecarboxamide. 10-Formyltetrahydrofolate + 1-(5'-Phosphoribosyl)-5-amino-4-imidazolecarboxamide <=> Tetrahydrofolate + 1-(5'-Phosphoribosyl)-5-formamido-4-imidazolecarboxamide (R04560, EC 2.1.2.3). Catalysed by phosphoribosylaminoimidazolecarboxamide formyltransferase / IMP cyclohydrolase: purH (SPTER_09980).
(11) 1-(5'-Phosphoribosyl)-5-formamido-4-imidazolecarboxamide <=> IMP. IMP + H2O <=> 1-(5'-Phosphoribosyl)-5-formamido-4-imidazolecarboxamide (R01127, EC 3.5.4.10). Catalysed by phosphoribosylaminoimidazolecarboxamide formyltransferase / IMP cyclohydrolase: purH.

KDO2-lipid A biosynthesis, Raetz pathway, LpxL-LpxM type (module M00060, partly present)
(1) UDP-N-acetyl-alpha-D-glucosamine <=> UDP-3-O-(3-hydroxytetradecanoyl)-N-acetylglucosamine. (3R)-3-Hydroxytetradecanoyl-[acyl-carrier protein] + UDP-N-acetyl-alpha-D-glucosamine <=> Acyl-carrier protein + UDP-3-O-(3-hydroxytetradecanoyl)-N-acetylglucosamine (R04567, EC 2.3.1.129). Catalysed by UDP-N-acetylglucosamine acyltransferase: lpxA (SPTER_34910).
(2) UDP-3-O-(3-hydroxytetradecanoyl)-N-acetylglucosamine <=> UDP-3-O-(3-hydroxytetradecanoyl)-D-glucosamine. UDP-3-O-(3-hydroxytetradecanoyl)-N-acetylglucosamine + H2O <=> UDP-3-O-(3-hydroxytetradecanoyl)-D-glucosamine + Acetate (R04587, EC 3.5.1.108). Catalysed by UDP-3-O-[3-hydroxymyristoyl] N-acetylglucosamine deacetylase: lpxC (SPTER_34930).
(3) UDP-3-O-(3-hydroxytetradecanoyl)-D-glucosamine <=> UDP-2,3-bis(3-hydroxytetradecanoyl)glucosamine. UDP-3-O-(3-hydroxytetradecanoyl)-D-glucosamine + (3R)-3-Hydroxytetradecanoyl-[acyl-carrier protein] <=> UDP-2,3-bis(3-hydroxytetradecanoyl)glucosamine + Acyl-carrier protein (R04550, EC 2.3.1.191). Catalysed by UDP-3-O-[3-hydroxymyristoyl] glucosamine N-acyltransferase: lpxD (SPTER_34980).
(4) UDP-2,3-bis(3-hydroxytetradecanoyl)glucosamine <=> Lipid X. UDP-2,3-bis(3-hydroxytetradecanoyl)glucosamine + H2O <=> UMP + Lipid X (R04549, EC 3.6.1.54). Catalysed by UDP-2,3-diacylglucosamine hydrolase: lpxI (SPTER_34900).
(5) UDP-2,3-bis(3-hydroxytetradecanoyl)glucosamine + Lipid X <=> Lipid A disaccharide. UDP-2,3-bis(3-hydroxytetradecanoyl)glucosamine + Lipid X <=> UDP + Lipid A disaccharide (R04606, EC 2.4.1.182). Catalysed by lipid-A-disaccharide synthase: lpxB (SPTER_34890).
(6) Lipid A disaccharide <=> 2,3,2'3'-Tetrakis(3-hydroxytetradecanoyl)-D-glucosaminyl-1,6-beta-D-glucosamine 1,4'-bisphosphate. ATP + Lipid A disaccharide <=> ADP + 2,3,2'3'-Tetrakis(3-hydroxytetradecanoyl)-D-glucosaminyl-1,6-beta-D-glucosamine 1,4'-bisphosphate (R04657, EC 2.7.1.130). Catalysed by tetraacyldisaccharide 4'-kinase: lpxK (SPTER_34860).
(7) 2,3,2'3'-Tetrakis(3-hydroxytetradecanoyl)-D-glucosaminyl-1,6-beta-D-glucosamine 1,4'-bisphosphate <=> 3-Deoxy-D-manno-octulosonyl-lipid IV(A). 2,3,2'3'-Tetrakis(3-hydroxytetradecanoyl)-D-glucosaminyl-1,6-beta-D-glucosamine 1,4'-bisphosphate + CMP-3-deoxy-D-manno-octulosonate <=> 3-Deoxy-D-manno-octulosonyl-lipid IV(A) + CMP (R04658, EC 2.4.99.12). Catalysed by 3-deoxy-D-manno-octulosonic-acid transferase: waaA (SPTER_34870).
(8) 3-Deoxy-D-manno-octulosonyl-lipid IV(A) <=> KDO2-lipid IVA. 3-Deoxy-D-manno-octulosonyl-lipid IV(A) + CMP-3-deoxy-D-manno-octulosonate <=> KDO2-lipid IVA + CMP (R05074, EC 2.4.99.13). Catalysed by 3-deoxy-D-manno-octulosonic-acid transferase: waaA.
(9) KDO2-lipid IVA <=> Lauroyl-KDO2-lipid IV(A). Dodecanoyl-[acyl-carrier protein] + KDO2-lipid IVA <=> Lauroyl-KDO2-lipid IV(A) + Acyl-carrier protein (R05146, EC 2.3.1.241). Catalysed by Kdo2-lipid IVA lauroyltransferase/acyltransferase: SPTER_34810, lpxL_1 (SPTER_34960), lpxL_2 (SPTER_39690).
(10) Lauroyl-KDO2-lipid IV(A) <=> KDO2-lipid A. Reaction R05075. No gene is listed for this step.

Lysine biosynthesis, succinyl-DAP pathway, aspartate => lysine (module M00016, partly present)
(1) L-Aspartate <=> 4-Phospho-L-aspartate. Reaction R00480 (SPTER_18850, lysC), as in step 1 of module M00017.
(2) 4-Phospho-L-aspartate <=> L-Aspartate 4-semialdehyde. Reaction R02291 (asd), as in step 2 of module M00017.
(3) L-Aspartate 4-semialdehyde <=> (2S,4S)-4-Hydroxy-2,3,4,5-tetrahydrodipicolinate. Reaction R10147 (dapA_1, yjhH, dapA_2), as in step 3 of module M00527.
(4) (2S,4S)-4-Hydroxy-2,3,4,5-tetrahydrodipicolinate <=> 2,3,4,5-Tetrahydrodipicolinate. Reaction R04198 (dapB_1, dapB_2, dapB_3), as in step 4 of module M00527. Alternatively: Reaction R04199 (dapB_1, dapB_2, dapB_3), as in step 4 of module M00527.
(5) 2,3,4,5-Tetrahydrodipicolinate <=> N-Succinyl-2-L-amino-6-oxoheptanedioate. Reaction R04365. No gene is listed for this step.
(6) N-Succinyl-2-L-amino-6-oxoheptanedioate <=> N-Succinyl-LL-2,6-diaminoheptanedioate. N-Succinyl-LL-2,6-diaminoheptanedioate + 2-Oxoglutarate <=> N-Succinyl-2-L-amino-6-oxoheptanedioate + L-Glutamate (R04475, EC 2.6.1.17). Catalysed by acetylornithine/N-succinyldiaminopimelate aminotransferase: argD_1.
(7) N-Succinyl-LL-2,6-diaminoheptanedioate <=> LL-2,6-Diaminoheptanedioate. N-Succinyl-LL-2,6-diaminoheptanedioate + H2O <=> Succinate + LL-2,6-Diaminoheptanedioate (R02734, EC 3.5.1.18). Catalysed by succinyl-diaminopimelate desuccinylase: dapE (SPTER_40930).
(8) LL-2,6-Diaminoheptanedioate <=> meso-2,6-Diaminoheptanedioate. Reaction R02735 (dapF_1, dapF_2), as in step 6 of module M00527.
(9) meso-2,6-Diaminoheptanedioate <=> L-Lysine. Reaction R00451 (lysA_1, lysA_2), as in step 7 of module M00527.

Cobalamin biosynthesis, cobyrinate a,c-diamide => cobalamin (module M00122, partly present)
(1) Cob(II)yrinate a,c diamide <=> Adenosyl cobyrinate a,c diamide. 2 ATP + 2 Cob(II)yrinate a,c diamide + [Reduced NADPH---hemoprotein reductase] <=> 2 Triphosphate + 2 Adenosyl cobyrinate a,c diamide + [Oxidized NADPH---hemoprotein reductase] (R12184, EC 2.5.1.17). Catalysed by cob(I)alamin adenosyltransferase: yvqK (SPTER_20460); cob(I)alamin adenosyltransferase: cobO (SPTER_03680).
(2) Adenosyl cobyrinate a,c diamide <=> Adenosyl cobyrinate hexaamide. Adenosyl cobyrinate a,c diamide + 4 L-Glutamine + 4 ATP + 4 H2O <=> Adenosyl cobyrinate hexaamide + 4 L-Glutamate + 4 Orthophosphate + 4 ADP (R05225, EC 6.3.5.10). Catalysed by adenosylcobyric acid synthase: cobQ (SPTER_16870).
(3) Adenosyl cobyrinate hexaamide <=> Adenosyl cobinamide. ATP + Adenosyl cobyrinate hexaamide + (R)-1-Aminopropan-2-ol <=> ADP + Orthophosphate + Adenosyl cobinamide (R07302, EC 6.3.1.10). Catalysed by adenosylcobinamide-phosphate synthase: cobD_1 (SPTER_16880).
(4) Adenosyl cobinamide <=> Adenosyl cobinamide phosphate. Adenosyl cobinamide + ATP <=> Adenosyl cobinamide phosphate + ADP (R05221, EC 2.7.1.156). Catalysed by adenosylcobinamide kinase / adenosylcobinamide-phosphate guanylyltransferase: cobU (SPTER_16860). Alternatively: Adenosyl cobinamide + GTP <=> Adenosyl cobinamide phosphate + GDP (R06558, EC 2.7.1.156). Catalysed by adenosylcobinamide kinase / adenosylcobinamide-phosphate guanylyltransferase: cobU.
* Alternative to steps 3-4: Adenosyl cobyrinate hexaamide <=> Adenosyl cobinamide phosphate. Adenosyl cobyrinate hexaamide + D-1-Aminopropan-2-ol O-phosphate + ATP <=> Adenosyl cobinamide phosphate + ADP + Orthophosphate (R06529, EC 6.3.1.10). Catalysed by adenosylcobinamide-phosphate synthase: cobD_1.
(5) Adenosyl cobinamide phosphate <=> Adenosine-GDP-cobinamide. Adenosyl cobinamide phosphate + GTP <=> Adenosine-GDP-cobinamide + Diphosphate (R05222, EC 2.7.7.62). Catalysed by adenosylcobinamide kinase / adenosylcobinamide-phosphate guanylyltransferase: cobU.
(6) New starting compound: Dimethylbenzimidazole <=> N1-(5-Phospho-alpha-D-ribosyl)-5,6-dimethylbenzimidazole. Nicotinate D-ribonucleotide + Dimethylbenzimidazole <=> Nicotinate + N1-(5-Phospho-alpha-D-ribosyl)-5,6-dimethylbenzimidazole + H+ (R04148, EC 2.4.2.21). Catalysed by nicotinate-nucleotide--dimethylbenzimidazole phosphoribosyltransferase: cobT_1 (SPTER_37370), cobT_2 (SPTER_37380).
(7) N1-(5-Phospho-alpha-D-ribosyl)-5,6-dimethylbenzimidazole <=> alpha-Ribazole. Reaction R04594. No gene is listed for this step.
(8) Adenosine-GDP-cobinamide + alpha-Ribazole <=> Cobamide coenzyme. Cobamide coenzyme + GMP <=> Adenosine-GDP-cobinamide + alpha-Ribazole (R05223, EC 2.7.8.26). Catalysed by adenosylcobinamide-GDP ribazoletransferase: cobS (SPTER_16890).

Deoxyribonucleotide biosynthesis, ADP/GDP/CDP/UDP => dATP/dGTP/dCTP/dUTP (module M00053, partly present)
(1) ADP <=> dADP. dADP + Thioredoxin disulfide + H2O <=> Thioredoxin + ADP (R02017, EC 1.17.4.1). Catalysed by ribonucleoside-diphosphate reductase alpha chain: SPTER_02300.
(2) dADP <=> dATP. ATP + dADP <=> ADP + dATP (R01137, EC 2.7.4.6). Catalysed by nucleoside-diphosphate kinase: ndk.
(3) New starting compound: GDP <=> dGDP. dGDP + Thioredoxin disulfide + H2O <=> GDP + Thioredoxin (R02019, EC 1.17.4.1). Catalysed by ribonucleoside-diphosphate reductase alpha chain: SPTER_02300.
(4) dGDP <=> dGTP. ATP + dGDP <=> ADP + dGTP (R01857, EC 2.7.4.6). Catalysed by nucleoside-diphosphate kinase: ndk.
(5) New starting compound: CDP <=> dCDP. dCDP + Thioredoxin disulfide + H2O <=> Thioredoxin + CDP (R02024, EC 1.17.4.1). Catalysed by ribonucleoside-diphosphate reductase alpha chain: SPTER_02300.
(6) dCDP <=> dCTP. ATP + dCDP <=> ADP + dCTP (R02326, EC 2.7.4.6). Catalysed by nucleoside-diphosphate kinase: ndk.
(7) New starting compound: UDP <=> dUDP. dUDP + Thioredoxin disulfide + H2O <=> Thioredoxin + UDP (R02018, EC 1.17.4.1). Catalysed by ribonucleoside-diphosphate reductase alpha chain: SPTER_02300.
(8) dUDP <=> dUTP. ATP + dUDP <=> ADP + dUTP (R02331, EC 2.7.4.6). Catalysed by nucleoside-diphosphate kinase: ndk.

Reductive citrate cycle (Arnon-Buchanan cycle) (module M00173, partly present)
(1) Acetyl-CoA <=> Pyruvate. Reaction R01196 (SPTER_09440, porA, SPTER_09450, padI, SPTER_09430, SPTER_31760, SPTER_09420, padE_2, korA_1, korA_2, korA_3, padG_1, padG_2, korA_4, korA_5, korA_6, korA_7, korB_1, SPTER_04270, SPTER_04830, korB_2, korB_3, korB_4, SPTER_29270, korB_5, SPTER_41170, por_1, por_2, por_3, por_4), as in the alternative to steps 1-3 of module M00307. Alternatively: Reaction R10866 (por_1, por_2, por_3, por_4), as in the alternative to steps 1-3 of module M00307.
(2) Pyruvate <=> Phosphoenolpyruvate. ATP + Pyruvate + Orthophosphate <=> AMP + Phosphoenolpyruvate + Diphosphate (R00206, EC 2.7.9.1). Catalysed by pyruvate, orthophosphate dikinase: ppdK (SPTER_09140).
(3) Phosphoenolpyruvate <=> Oxaloacetate. Reaction R00345. No gene is listed for this step.
* Alternative to steps 2-3: Pyruvate <=> Oxaloacetate. ATP + Pyruvate + HCO3- <=> ADP + Orthophosphate + Oxaloacetate (R00344, EC 6.4.1.1). Catalysed by pyruvate carboxylase: purK (SPTER_09370).
(4) Oxaloacetate <=> (S)-Malate. Reaction R00342. No gene is listed for this step.
(5) (S)-Malate <=> Fumarate. (S)-Malate <=> Fumarate + H2O (R01082, EC 4.2.1.2). Catalysed by fumarate hydratase subunit alpha: ttdA (SPTER_10760); fumarate hydratase subunit beta: fumB (SPTER_10770).
(6) Fumarate <=> Succinate. Quinone + Succinate <=> Hydroquinone + Fumarate (R02164, EC 1.3.5.1). Catalysed by succinate dehydrogenase iron-sulfur subunit: frdB (SPTER_31640); succinate dehydrogenase cytochrome b subunit: sdhE_2 (SPTER_36750).
(7) Succinate <=> Succinyl-CoA. ATP + Succinate + CoA <=> ADP + Orthophosphate + Succinyl-CoA (R00405, EC 6.2.1.5). Catalysed by succinyl-CoA synthetase alpha subunit: sucD (SPTER_29240); succinyl-CoA synthetase beta subunit: sucC (SPTER_29250).
(8) Succinyl-CoA <=> 2-Oxoglutarate. 2 Reduced ferredoxin + Succinyl-CoA + CO2 + 2 H+ <=> 2 Oxidized ferredoxin + 2-Oxoglutarate + CoA (R01197, EC 1.2.7.11, 1.2.7.3). Catalysed by 2-oxoglutarate/2-oxoacid ferredoxin oxidoreductase subunit alpha: korA_1, korA_2, korA_3, padG_1, padG_2, korA_4, korA_5, korA_6, korA_7; 2-oxoglutarate/2-oxoacid ferredoxin oxidoreductase subunit beta: korB_1, SPTER_04270, SPTER_04830, korB_2, korB_3, korB_4, SPTER_29270, korB_5, SPTER_41170; 2-oxoglutarate ferredoxin oxidoreductase subunit delta: SPTER_02070, SPTER_04250, SPTER_04810, ndhI_2 (SPTER_12860), ndhI_3 (SPTER_13550), ndhI_4 (SPTER_19600), ndhI_5 (SPTER_29290), ndhI_6 (SPTER_38590); 2-oxoglutarate ferredoxin oxidoreductase subunit gamma: SPTER_02100, padE_1 (SPTER_04280), SPTER_04840, SPTER_12890, SPTER_13540, SPTER_19570, SPTER_29260, SPTER_38560.
(9) 2-Oxoglutarate <=> Isocitrate. Reaction R00267. No gene is listed for this step.
(10) Isocitrate <=> cis-Aconitate. Reaction R01900. No gene is listed for this step.
(11) cis-Aconitate <=> Citrate. Reaction R01325. No gene is listed for this step.
(12) Citrate <=> (3S)-Citryl-CoA. Reaction R01322. No gene is listed for this step.
(13) (3S)-Citryl-CoA <=> Oxaloacetate + Acetyl-CoA. Reaction R00354. No gene is listed for this step.

Cobalamin biosynthesis, aerobic, uroporphyrinogen III => precorrin 2 => cobyrinate a,c-diamide (module M00925, partly present)
(1) Uroporphyrinogen III <=> Precorrin 2. Reaction R03194 (cysG_1), as in step 1 of module M00924.
(2) Precorrin 2 <=> Precorrin 3A. S-Adenosyl-L-methionine + Precorrin 2 <=> S-Adenosyl-L-homocysteine + Precorrin 3A + H+ (R03948, EC 2.1.1.130). Catalysed by precorrin-2/cobalt-factor-2 C20-methyltransferase: cbiL.
(3) Precorrin 3A <=> Precorrin 3B. Reaction R05217. No gene is listed for this step.
(4) Precorrin 3B <=> Precorrin 4. S-Adenosyl-L-methionine + Precorrin 3B <=> S-Adenosyl-L-homocysteine + Precorrin 4 (R05180, EC 2.1.1.131). Catalysed by precorrin-3B C17-methyltransferase / cobalt-factor III methyltransferase: cbiH.
(5) Precorrin 4 <=> Precorrin 5. S-Adenosyl-L-methionine + Precorrin 4 <=> S-Adenosyl-L-homocysteine + Precorrin 5 (R05181, EC 2.1.1.133). Catalysed by precorrin-4/cobalt-precorrin-4 C11-methyltransferase: cbiF.
(6) Precorrin 5 <=> Precorrin 6X. Reaction R05219. No gene is listed for this step.
(7) Precorrin 6X <=> Precorrin 6Y. Precorrin 6Y + NADP+ <=> Precorrin 6X + NADPH + H+ (R05150, EC 1.3.1.54). Catalysed by precorrin-6A/cobalt-precorrin-6A reductase: cbiJ.
(8) Precorrin 6Y <=> Precorrin 8X. Reaction R05149. No gene is listed for this step.
(9) Precorrin 8X <=> Hydrogenobyrinate (R05177, EC 5.4.99.61). Catalysed by precorrin-8X/cobalt-precorrin-8 methylmutase: cbiC.
(10) Hydrogenobyrinate <=> Hydrogenobyrinate a,c diamide. Hydrogenobyrinate + 2 L-Glutamine + 2 ATP + 2 H2O <=> Hydrogenobyrinate a,c diamide + 2 Orthophosphate + 2 L-Glutamate + 2 ADP (R05224, EC 6.3.5.9). Catalysed by cobyrinic acid a,c-diamide synthase: cbiA.
(11) Hydrogenobyrinate a,c diamide <=> Cob(II)yrinate a,c diamide. Hydrogenobyrinate a,c diamide + Cobalt ion + ATP + H2O <=> Cob(II)yrinate a,c diamide + Orthophosphate + ADP + H+ (R05227, EC 6.6.1.2). Catalysed by cobaltochelatase CobN: cobN_1 (SPTER_03300), cobN_2 (SPTER_03410), cobN_3 (SPTER_03430), cobN_4 (SPTER_03440), cobN_5 (SPTER_10310).

Menaquinone biosynthesis, chorismate (+ polyprenyl-PP) => menaquinol (module M00116, partly present)
(1) Chorismate <=> Isochorismate (R01717, EC 5.4.4.2). Catalysed by menaquinone-specific isochorismate synthase: menF (SPTER_12070).
(2) Isochorismate <=> 2-Succinyl-5-enolpyruvyl-6-hydroxy-3-cyclohexene-1-carboxylate. Isochorismate + 2-Oxoglutarate <=> 2-Succinyl-5-enolpyruvyl-6-hydroxy-3-cyclohexene-1-carboxylate + CO2 (R08165, EC 2.2.1.9). Catalysed by 2-succinyl-5-enolpyruvyl-6-hydroxy-3-cyclohexene-1-carboxylate synthase: menD (SPTER_12080).
(3) 2-Succinyl-5-enolpyruvyl-6-hydroxy-3-cyclohexene-1-carboxylate <=> (1R,6R)-6-Hydroxy-2-succinylcyclohexa-2,4-diene-1-carboxylate. 2-Succinyl-5-enolpyruvyl-6-hydroxy-3-cyclohexene-1-carboxylate <=> (1R,6R)-6-Hydroxy-2-succinylcyclohexa-2,4-diene-1-carboxylate + Pyruvate (R08166, EC 4.2.99.20). Catalysed by 2-succinyl-6-hydroxy-2,4-cyclohexadiene-1-carboxylate synthase: menH (SPTER_12090).
(4) (1R,6R)-6-Hydroxy-2-succinylcyclohexa-2,4-diene-1-carboxylate <=> 2-Succinylbenzoate. 2-Succinylbenzoate + H2O <=> (1R,6R)-6-Hydroxy-2-succinylcyclohexa-2,4-diene-1-carboxylate (R04031, EC 4.2.1.113). Catalysed by o-succinylbenzoate synthase: menC (SPTER_42860).
(5) 2-Succinylbenzoate <=> 2-Succinylbenzoyl-CoA. ATP + 2-Succinylbenzoate + CoA <=> AMP + Diphosphate + 2-Succinylbenzoyl-CoA (R04030, EC 6.2.1.26). Catalysed by o-succinylbenzoate---CoA ligase: menE (SPTER_12110).
(6) 2-Succinylbenzoyl-CoA <=> 1,4-Dihydroxy-2-naphthoyl-CoA. 2-Succinylbenzoyl-CoA <=> 1,4-Dihydroxy-2-naphthoyl-CoA + H2O (R07263, EC 4.1.3.36). Catalysed by naphthoate synthase: menB (SPTER_12100).
(7) 1,4-Dihydroxy-2-naphthoyl-CoA <=> 1,4-Dihydroxy-2-naphthoate. 1,4-Dihydroxy-2-naphthoyl-CoA + H2O <=> 1,4-Dihydroxy-2-naphthoate + CoA (R07262, EC 3.1.2.28). Catalysed by 1,4-dihydroxy-2-naphthoyl-CoA hydrolase: menI (SPTER_12120).
(8) 1,4-Dihydroxy-2-naphthoate + all-trans-Polyprenyl diphosphate <=> Demethylmenaquinol. Reaction R10757. No gene is listed for this step.
(9) Demethylmenaquinol <=> Menaquinol. Reaction R09736. No gene is listed for this step.

Heme biosynthesis, plants and bacteria, glutamate => heme (module M00121, partly present)
(1) L-Glutamate <=> L-Glutamyl-tRNA(Glu). tRNA(Glu) + L-Glutamate + ATP <=> L-Glutamyl-tRNA(Glu) + Diphosphate + AMP (R05578, EC 6.1.1.17, 6.1.1.24). Catalysed by glutamyl-tRNA synthetase: gltX2 (SPTER_35820); nondiscriminating glutamyl-tRNA synthetase: gltX (SPTER_00220).
(2) L-Glutamyl-tRNA(Glu) <=> (S)-4-Amino-5-oxopentanoate. L-Glutamyl-tRNA(Glu) + NADPH + H+ <=> (S)-4-Amino-5-oxopentanoate + tRNA(Glu) + NADP+ (R04109, EC 1.2.1.70). Catalysed by glutamyl-tRNA reductase: hemA_1 (SPTER_41980).
(3) (S)-4-Amino-5-oxopentanoate <=> 5-Aminolevulinate. 5-Aminolevulinate <=> (S)-4-Amino-5-oxopentanoate (R02272, EC 5.4.3.8). Catalysed by glutamate-1-semialdehyde 2,1-aminomutase: hemL (SPTER_41940).
(4) 5-Aminolevulinate <=> Porphobilinogen. 2 5-Aminolevulinate <=> Porphobilinogen + 2 H2O (R00036, EC 4.2.1.24). Catalysed by porphobilinogen synthase: hemB (SPTER_41950).
(5) Porphobilinogen <=> Hydroxymethylbilane. 4 Porphobilinogen + H2O <=> Hydroxymethylbilane + 4 Ammonia (R00084, EC 2.5.1.61). Catalysed by hydroxymethylbilane synthase: hemC (SPTER_41970).
(6) Hydroxymethylbilane <=> Uroporphyrinogen III. Hydroxymethylbilane <=> Uroporphyrinogen III + H2O (R03165, EC 4.2.1.75). Catalysed by uroporphyrinogen III methyltransferase / synthase: cysG_1.
(7) Uroporphyrinogen III <=> Coproporphyrinogen III. Uroporphyrinogen III <=> Coproporphyrinogen III + 4 CO2 (R03197, EC 4.1.1.37). Catalysed by uroporphyrinogen decarboxylase: hemE_2 (SPTER_05110), hemE_4 (SPTER_05260), hemE_5 (SPTER_05310), hemE_6 (SPTER_05390), hemE_10 (SPTER_37070).
(8) Coproporphyrinogen III <=> Protoporphyrinogen IX. Reaction R03220 or R06895. No gene is listed for this step.
(9) Protoporphyrinogen IX <=> Protoporphyrin. Reaction R03222 or R09489 or R12605. No gene is listed for this step.
(10) Protoporphyrin <=> Heme. Reaction R00310. No gene is listed for this step.

Methanogenesis, methylamine/dimethylamine/trimethylamine => methane (module M00563, partly present)
(1) Methylamine <=> 2-(Methylthio)ethanesulfonate. Reaction R09998. No gene is listed for this step.
(2) New starting compound: Dimethylamine <=> 2-(Methylthio)ethanesulfonate. Dimethylamine + Coenzyme M <=> 2-(Methylthio)ethanesulfonate + Methylamine (R09999, EC 2.1.1.247, 2.1.1.249). Catalysed by dimethylamine corrinoid protein: metH_2 (SPTER_05120), metH_3 (SPTER_05320), metH_6 (SPTER_28040).
(3) New starting compound: Trimethylamine <=> 2-(Methylthio)ethanesulfonate. Trimethylamine + Coenzyme M <=> 2-(Methylthio)ethanesulfonate + Dimethylamine (R09124, EC 2.1.1.250). Catalysed by trimethylamine---corrinoid protein Co-methyltransferase: mtgB_1 (SPTER_03940), mtgB_2 (SPTER_03990), mtgB_4 (SPTER_09870), mtgB_5 (SPTER_39430); trimethylamine corrinoid protein: metH_4 (SPTER_06980).
(4) 2-(Methylthio)ethanesulfonate + Coenzyme B <=> Methane + Coenzyme M 7-mercaptoheptanoylthreonine-phosphate heterodisulfide. Reaction R04541. No gene is listed for this step.
